AGORA2 Cutibacterium acnes HL050PA2: Miscellaneous
Organism: Cutibacterium acnes HL050PA2
12 reactions and 18 genes.

- 2,3-bisphosphonato-D-glycerate(5-) + ATP + H+ ⇌ ADP + Cyclic 2,3-bisphospho-D-glycerate + phosphate in the cytosol. cyclic 2,3-diphosphoglycerate synthase, encoded by WP_032496488.1 or HMPREF9599_RS08090.
- L-arginine + Glyceraldehyde 3-phosphate ⇌ H+ + L-N2-(2-Carboxyethyl)arginine + phosphate in the cytosol. D-Glyceraldehyde 3-phosphate phosphatase, encoded by HMPREF9599_RS03325 or WP_032501711.1.
- CO2 + H2O ⇌ H+ + Bicarbonate in the cytosol. Carboxylic Acid Dissociation (EC 4.2.1.1), encoded by WP_002514188.1 or WP_002532222.1. MetaNetX MNXR2856.
- Peptidylproline-(Omega=0) ⇌ Peptidylproline-(Omega=180) in the cytosol. Peptidylproline Cis-Trans-Isomerase (EC 5.2.1.8), encoded by WP_002521451.1. Rhea 16240; KEGG R04273.
- 2-Hydroxymethylnaphthalene + NAD+ ⇌ 2-Naphthaldehyde + H+ + NADH in the cytosol. alcohol:NAD+ oxidoreductase, encoded by WP_002521768.1 or HMPREF9599_RS09605 or HMPREF9599_RS00135 or WP_032499880.1 or HMPREF9599_RS02595.
- 1-Hydroxymethylnaphthalene + NAD+ ⇌ 1-Naphthaldehyde + H+ + NADH in the cytosol. alcohol:NAD+ oxidoreductase, encoded by HMPREF9599_RS00135 or WP_032499880.1 or HMPREF9599_RS02595 or HMPREF9599_RS09605 or WP_002521768.1.
- NAD+ + Peptide diphthamide ⇌ H+ + Nicotinamide + Peptide N-(ADP-D-ribosyl)diphthamide in the cytosol. NAD+:peptide-diphthamide N-(ADP-D-ribosyl)transferase, encoded by WP_002532027.1 or HMPREF9599_RS04035.
- Primary alcohol + NAD+ ⇌ Aldehyde + H+ + NADH in the cytosol. primary_alcohol:NAD+ oxidoreductase, encoded by HMPREF9599_RS09605 or WP_002521768.1 or HMPREF9599_RS00135 or WP_032499880.1 or HMPREF9599_RS02595.
- [Acetyl-CoA carboxylase] phosphate + H2O ⇌ [Acetyl-CoA carboxylase] + H+ + phosphate in the cytosol. [Acetyl-CoA carboxylase] phosphate phosphohydrolase, encoded by WP_002514537.1.
- Hydrogen peroxide + methanol → formaldehyde + 2 H2O in the cytosol. Peroxidase (Multiple Substrates) (EC 1.11.1.21, 1.11.1.6, 1.11.1.7), encoded by HMPREF9599_RS09260 or WP_002512810.1. Rhea 30694; KEGG R00602; MetaNetX MNXR103159.
- Secondary alcohol + NAD+ ⇌ H+ + Ketone + NADH in the cytosol. Secondary_alcohol:NAD+ oxidoreductase, encoded by WP_032499880.1 or HMPREF9599_RS00135 or HMPREF9599_RS02595 or WP_002521768.1 or HMPREF9599_RS09605.
- tRNA-Uridine + S-Adenosyl-L-methionine ⇌ 5-Methylthioadenosine + 5 H+ + tRNA 3-(3-amino-3-carboxypropyl)-uridine in the cytosol. S-Adenosyl-L-methionine:tRNA-uridine 3-(3-amino-3-carboxypropyl)transferase, encoded by HMPREF9599_RS01180.

Genes: WP_032496488.1, HMPREF9599_RS08090, HMPREF9599_RS03325, WP_032501711.1, WP_002514188.1, WP_002532222.1, WP_002521451.1, WP_002521768.1, HMPREF9599_RS09605, HMPREF9599_RS00135, WP_032499880.1, HMPREF9599_RS02595, WP_002532027.1, HMPREF9599_RS04035, WP_002514537.1, HMPREF9599_RS09260, WP_002512810.1, HMPREF9599_RS01180